AGORA2 Escherichia coli O55 H7 str 3256 97: Aminosugar metabolism
Organism: Escherichia coli O55 H7 str 3256 97
13 reactions and 13 genes.

reaction | equation | compartment | EC | gene rule | PMID
ACNML: N-Acetylneuraminate lyase | N-acetylneuraminate -> N-acetyl-D-mannosamine + Pyruvate | cytosol | 4.1.3.3 | ECO7815_RS14180 | -
AMANK: N-Acetyl-D-Mannosamine Kinase | N-acetyl-D-mannosamine + ATP -> N-acetyl-D-mannosamine 6-phosphate(2-) + ADP + H+ | cytosol | 2.7.1.60 | ECO7815_RS14195 | -
AMANAPEr: N-acetylmannosamine 6-phosphate epimerase | N-acetyl-D-mannosamine 6-phosphate(2-) <-> N-acetyl-D-glucosamine 6-phosphate(2-) | cytosol | 5.1.3.9 | ECO7815_RS14190 | -
AGDC: N-Acetylglucosamine-6-Phosphate Deacetylase | N-acetyl-D-glucosamine 6-phosphate(2-) + H2O -> Acetate + D-Glucosamine 6-phosphate | cytosol | 3.5.1.25 | ECO7815_RS05900 | -
G6PDA: Glucosamine-6-Phosphate Deaminase | D-Glucosamine 6-phosphate + H2O -> D-Fructose 6-phosphate + Ammonium | cytosol | 3.5.99.6 | ECO7815_RS05895 | -
GF6PTA: Glutamine-Fructose-6-Phosphate Transaminase | D-Fructose 6-phosphate + L-glutamine -> D-Glucosamine 6-phosphate + L-glutamate | cytosol | 2.6.1.16 | 926029.3.2758.peg | -
UAG2EMA: UDP-N-acetyl-D-glucosamine 2-epimerase (Hydrolysis) | H2O + UDP-N-acetyl-alpha-D-glucosamine(2-) <-> N-acetyl-D-mannosamine + H+ + UDP | cytosol | 3.2.1.183, 5.1.3.14, 5.1.3.7 | ECO7815_RS10480 | -
UAGDP: UDP-N-Acetylglucosamine Diphosphorylase | N-Acetyl-D-glucosamine 1-phosphate + H+ + UTP -> Diphosphate + UDP-N-acetyl-alpha-D-glucosamine(2-) | cytosol | 2.7.7.23 | 926029.3.2759_5_4.peg | -
UAG2E: UDP-N-acetylglucosamine 2-epimerase | UDP-N-acetyl-alpha-D-glucosamine(2-) <-> UDP-N-acetyl-D-mannosamine | cytosol | 5.1.3.14 | ECO7815_RS10480 | -
UACMAMO: UDP-N-acetyl-D-mannosamine oxidoreductase | H2O + 2 NAD+ + UDP-N-acetyl-D-mannosamine -> 3 H+ + 2 NADH + UDP-N-acetyl-D-mannosaminouronate | cytosol | 1.1.1.336 | ECO7815_RS10475 | -
UAG4E: UDP-N-Acetylglucosamine 4-Epimerase | UDP-N-acetyl-alpha-D-glucosamine(2-) <-> UDP-N-acetyl-D-galactosamine(2-) | cytosol | 5.1.3.7 | ECO7815_RS05480 or (ECO7815_RS05480 or ECO7815_RS20815) | -
UAGAAT: UDP-N-acetylglucosamine acyltransferase | (R)-3-Hydroxytetradecanoyl-[acyl-carrier protein] + UDP-N-acetyl-alpha-D-glucosamine(2-) <-> acyl carrier protein + UDP-3-O-(3-hydroxytetradecanoyl)-N-acetylglucosamine | cytosol | 2.3.1.129 | ECO7815_RS22975 | -
UAGCVT_r: UDP-N-acetylglucosamine 1-carboxyvinyltransferase (EC 2.5.1.7) | Phosphoenolpyruvate + UDP-N-acetyl-alpha-D-glucosamine(2-) <-> phosphate + UDP-N-acetyl-3-O-(1-carboxyvinyl)-D-glucosamine | cytosol | 2.5.1.7 | ECO7815_RS14330 | -

Genes: ECO7815_RS14180, ECO7815_RS05900, ECO7815_RS14190, ECO7815_RS14195, ECO7815_RS05895, 926029.3.2758.peg, ECO7815_RS10475, ECO7815_RS10480, ECO7815_RS05480, ECO7815_RS20815, ECO7815_RS22975, ECO7815_RS14330, 926029.3.2759_5_4.peg